ME_matrix_GlcAer_WT (opencobra/cobratoolbox): Reactions with no subsystem (part 429 of 494)
Organism: an organism or community that the file does not name
61636 reactions.

- 35 GTP C10H12N5O14P3 + 70 H2O + tl_term_b1851_35_rib_cplx2 -> 35 EF-G.GDP + 35 EF-Tu.GDP + 35 RF2_mono_inact + 35 RF3_mono.GDP_inact + 35 Rrf_mono_inact + 35 b1851 [aa] + b1851_mRNA_2 + 35 GDP C10H12N5O11P2 + 105 H+ + 35 phe1_tRNA + 105 Phosphate + 35 rib_70. tl_term_b1851_35_rib_RF2_2, no gene assigned.
- 14 RF1_mono + 14 RF3_mono.GDP + 14 Rrf_mono + rib_70_elo2_b1852_14_cplx <-> tl_term_b1852_14_rib_cplx. tl_term_b1852_14_rib1, no gene assigned.
- 14 GTP C10H12N5O14P3 + 28 H2O + tl_term_b1852_14_rib_cplx -> 14 EF-G.GDP + 14 EF-Tu.GDP + 14 RF1_mono_inact + 14 RF3_mono.GDP_inact + 14 Rrf_mono_inact + 14 b1852 [aa] + b1852_mRNA_2 + 14 GDP C10H12N5O11P2 + 14 glu1_tRNA + 42 H+ + 42 Phosphate + 14 rib_70. tl_term_b1852_14_rib2, no gene assigned.
- b1852_mRNA_2 -> b1852_mRNA_1 + b1852_min_slack + b1852_max_slack. b1852_CONV2, no gene assigned.
- 14 RF2_mono + 14 RF3_mono.GDP + 14 Rrf_mono + rib_70_elo2_b1852_14_cplx <-> tl_term_b1852_14_rib_cplx2. tl_term_b1852_14_rib_RF2_1, no gene assigned.
- 14 GTP C10H12N5O14P3 + 28 H2O + tl_term_b1852_14_rib_cplx2 -> 14 EF-G.GDP + 14 EF-Tu.GDP + 14 RF2_mono_inact + 14 RF3_mono.GDP_inact + 14 Rrf_mono_inact + 14 b1852 [aa] + b1852_mRNA_2 + 14 GDP C10H12N5O11P2 + 14 glu1_tRNA + 42 H+ + 42 Phosphate + 14 rib_70. tl_term_b1852_14_rib_RF2_2, no gene assigned.
- RF1_mono + RF3_mono.GDP + Rrf_mono + rib_70_elo2_b1852_1_cplx <-> tl_term_b1852_1_rib_cplx. tl_term_b1852_1_rib1, no gene assigned.
- GTP C10H12N5O14P3 + 2 H2O + tl_term_b1852_1_rib_cplx -> EF-G.GDP + EF-Tu.GDP + RF1_mono_inact + RF3_mono.GDP_inact + Rrf_mono_inact + b1852 [aa] + b1852_mRNA_2 + GDP C10H12N5O11P2 + glu1_tRNA + 3 H+ + 3 Phosphate + rib_70. tl_term_b1852_1_rib2, no gene assigned.
- RF2_mono + RF3_mono.GDP + Rrf_mono + rib_70_elo2_b1852_1_cplx <-> tl_term_b1852_1_rib_cplx2. tl_term_b1852_1_rib_RF2_1, no gene assigned.
- GTP C10H12N5O14P3 + 2 H2O + tl_term_b1852_1_rib_cplx2 -> EF-G.GDP + EF-Tu.GDP + RF2_mono_inact + RF3_mono.GDP_inact + Rrf_mono_inact + b1852 [aa] + b1852_mRNA_2 + GDP C10H12N5O11P2 + glu1_tRNA + 3 H+ + 3 Phosphate + rib_70. tl_term_b1852_1_rib_RF2_2, no gene assigned.
- 28 RF1_mono + 28 RF3_mono.GDP + 28 Rrf_mono + rib_70_elo2_b1852_28_cplx <-> tl_term_b1852_28_rib_cplx. tl_term_b1852_28_rib1, no gene assigned.
- 28 GTP C10H12N5O14P3 + 56 H2O + tl_term_b1852_28_rib_cplx -> 28 EF-G.GDP + 28 EF-Tu.GDP + 28 RF1_mono_inact + 28 RF3_mono.GDP_inact + 28 Rrf_mono_inact + 28 b1852 [aa] + b1852_mRNA_2 + 28 GDP C10H12N5O11P2 + 28 glu1_tRNA + 84 H+ + 84 Phosphate + 28 rib_70. tl_term_b1852_28_rib2, no gene assigned.
- 28 RF2_mono + 28 RF3_mono.GDP + 28 Rrf_mono + rib_70_elo2_b1852_28_cplx <-> tl_term_b1852_28_rib_cplx2. tl_term_b1852_28_rib_RF2_1, no gene assigned.
- 28 GTP C10H12N5O14P3 + 56 H2O + tl_term_b1852_28_rib_cplx2 -> 28 EF-G.GDP + 28 EF-Tu.GDP + 28 RF2_mono_inact + 28 RF3_mono.GDP_inact + 28 Rrf_mono_inact + 28 b1852 [aa] + b1852_mRNA_2 + 28 GDP C10H12N5O11P2 + 28 glu1_tRNA + 84 H+ + 84 Phosphate + 28 rib_70. tl_term_b1852_28_rib_RF2_2, no gene assigned.
- 14 RF1_mono + 14 RF3_mono.GDP + 14 Rrf_mono + rib_70_elo2_b1854_14_cplx <-> tl_term_b1854_14_rib_cplx. tl_term_b1854_14_rib1, no gene assigned.
- 14 GTP C10H12N5O14P3 + 28 H2O + tl_term_b1854_14_rib_cplx -> 14 EF-G.GDP + 14 EF-Tu.GDP + 14 RF1_mono_inact + 14 RF3_mono.GDP_inact + 14 Rrf_mono_inact + 14 b1854 [aa] + b1854_mRNA_2 + 14 GDP C10H12N5O11P2 + 14 glu1_tRNA + 42 H+ + 42 Phosphate + 14 rib_70. tl_term_b1854_14_rib2, no gene assigned.
- b1854_mRNA_2 -> b1854_mRNA_1 + b1854_min_slack + b1854_max_slack. b1854_CONV2, no gene assigned.
- 14 RF2_mono + 14 RF3_mono.GDP + 14 Rrf_mono + rib_70_elo2_b1854_14_cplx <-> tl_term_b1854_14_rib_cplx2. tl_term_b1854_14_rib_RF2_1, no gene assigned.
- 14 GTP C10H12N5O14P3 + 28 H2O + tl_term_b1854_14_rib_cplx2 -> 14 EF-G.GDP + 14 EF-Tu.GDP + 14 RF2_mono_inact + 14 RF3_mono.GDP_inact + 14 Rrf_mono_inact + 14 b1854 [aa] + b1854_mRNA_2 + 14 GDP C10H12N5O11P2 + 14 glu1_tRNA + 42 H+ + 42 Phosphate + 14 rib_70. tl_term_b1854_14_rib_RF2_2, no gene assigned.
- RF1_mono + RF3_mono.GDP + Rrf_mono + rib_70_elo2_b1854_1_cplx <-> tl_term_b1854_1_rib_cplx. tl_term_b1854_1_rib1, no gene assigned.
- GTP C10H12N5O14P3 + 2 H2O + tl_term_b1854_1_rib_cplx -> EF-G.GDP + EF-Tu.GDP + RF1_mono_inact + RF3_mono.GDP_inact + Rrf_mono_inact + b1854 [aa] + b1854_mRNA_2 + GDP C10H12N5O11P2 + glu1_tRNA + 3 H+ + 3 Phosphate + rib_70. tl_term_b1854_1_rib2, no gene assigned.
- RF2_mono + RF3_mono.GDP + Rrf_mono + rib_70_elo2_b1854_1_cplx <-> tl_term_b1854_1_rib_cplx2. tl_term_b1854_1_rib_RF2_1, no gene assigned.
- GTP C10H12N5O14P3 + 2 H2O + tl_term_b1854_1_rib_cplx2 -> EF-G.GDP + EF-Tu.GDP + RF2_mono_inact + RF3_mono.GDP_inact + Rrf_mono_inact + b1854 [aa] + b1854_mRNA_2 + GDP C10H12N5O11P2 + glu1_tRNA + 3 H+ + 3 Phosphate + rib_70. tl_term_b1854_1_rib_RF2_2, no gene assigned.
- 28 RF1_mono + 28 RF3_mono.GDP + 28 Rrf_mono + rib_70_elo2_b1854_28_cplx <-> tl_term_b1854_28_rib_cplx. tl_term_b1854_28_rib1, no gene assigned.
- 28 GTP C10H12N5O14P3 + 56 H2O + tl_term_b1854_28_rib_cplx -> 28 EF-G.GDP + 28 EF-Tu.GDP + 28 RF1_mono_inact + 28 RF3_mono.GDP_inact + 28 Rrf_mono_inact + 28 b1854 [aa] + b1854_mRNA_2 + 28 GDP C10H12N5O11P2 + 28 glu1_tRNA + 84 H+ + 84 Phosphate + 28 rib_70. tl_term_b1854_28_rib2, no gene assigned.
- 28 RF2_mono + 28 RF3_mono.GDP + 28 Rrf_mono + rib_70_elo2_b1854_28_cplx <-> tl_term_b1854_28_rib_cplx2. tl_term_b1854_28_rib_RF2_1, no gene assigned.
- 28 GTP C10H12N5O14P3 + 56 H2O + tl_term_b1854_28_rib_cplx2 -> 28 EF-G.GDP + 28 EF-Tu.GDP + 28 RF2_mono_inact + 28 RF3_mono.GDP_inact + 28 Rrf_mono_inact + 28 b1854 [aa] + b1854_mRNA_2 + 28 GDP C10H12N5O11P2 + 28 glu1_tRNA + 84 H+ + 84 Phosphate + 28 rib_70. tl_term_b1854_28_rib_RF2_2, no gene assigned.
- 19 RF1_mono + 19 RF3_mono.GDP + 19 Rrf_mono + rib_70_elo2_b1855_19_cplx <-> tl_term_b1855_19_rib_cplx. tl_term_b1855_19_rib1, no gene assigned.
- 19 GTP C10H12N5O14P3 + 38 H2O + tl_term_b1855_19_rib_cplx -> 19 EF-G.GDP + 19 EF-Tu.GDP + 19 RF1_mono_inact + 19 RF3_mono.GDP_inact + 19 Rrf_mono_inact + 19 b1855 [aa] + b1855_mRNA_2 + 19 GDP C10H12N5O11P2 + 57 H+ + 19 lys1_tRNA + 57 Phosphate + 19 rib_70. tl_term_b1855_19_rib2, no gene assigned.
- b1855_mRNA_2 -> b1855_mRNA_1 + b1855_min_slack + b1855_max_slack. b1855_CONV2, no gene assigned.
- 19 RF2_mono + 19 RF3_mono.GDP + 19 Rrf_mono + rib_70_elo2_b1855_19_cplx <-> tl_term_b1855_19_rib_cplx2. tl_term_b1855_19_rib_RF2_1, no gene assigned.
- 19 GTP C10H12N5O14P3 + 38 H2O + tl_term_b1855_19_rib_cplx2 -> 19 EF-G.GDP + 19 EF-Tu.GDP + 19 RF2_mono_inact + 19 RF3_mono.GDP_inact + 19 Rrf_mono_inact + 19 b1855 [aa] + b1855_mRNA_2 + 19 GDP C10H12N5O11P2 + 57 H+ + 19 lys1_tRNA + 57 Phosphate + 19 rib_70. tl_term_b1855_19_rib_RF2_2, no gene assigned.
- RF1_mono + RF3_mono.GDP + Rrf_mono + rib_70_elo2_b1855_1_cplx <-> tl_term_b1855_1_rib_cplx. tl_term_b1855_1_rib1, no gene assigned.
- GTP C10H12N5O14P3 + 2 H2O + tl_term_b1855_1_rib_cplx -> EF-G.GDP + EF-Tu.GDP + RF1_mono_inact + RF3_mono.GDP_inact + Rrf_mono_inact + b1855 [aa] + b1855_mRNA_2 + GDP C10H12N5O11P2 + 3 H+ + lys1_tRNA + 3 Phosphate + rib_70. tl_term_b1855_1_rib2, no gene assigned.
- RF2_mono + RF3_mono.GDP + Rrf_mono + rib_70_elo2_b1855_1_cplx <-> tl_term_b1855_1_rib_cplx2. tl_term_b1855_1_rib_RF2_1, no gene assigned.
- GTP C10H12N5O14P3 + 2 H2O + tl_term_b1855_1_rib_cplx2 -> EF-G.GDP + EF-Tu.GDP + RF2_mono_inact + RF3_mono.GDP_inact + Rrf_mono_inact + b1855 [aa] + b1855_mRNA_2 + GDP C10H12N5O11P2 + 3 H+ + lys1_tRNA + 3 Phosphate + rib_70. tl_term_b1855_1_rib_RF2_2, no gene assigned.
- 9 RF1_mono + 9 RF3_mono.GDP + 9 Rrf_mono + rib_70_elo2_b1855_9_cplx <-> tl_term_b1855_9_rib_cplx. tl_term_b1855_9_rib1, no gene assigned.
- 9 GTP C10H12N5O14P3 + 18 H2O + tl_term_b1855_9_rib_cplx -> 9 EF-G.GDP + 9 EF-Tu.GDP + 9 RF1_mono_inact + 9 RF3_mono.GDP_inact + 9 Rrf_mono_inact + 9 b1855 [aa] + b1855_mRNA_2 + 9 GDP C10H12N5O11P2 + 27 H+ + 9 lys1_tRNA + 27 Phosphate + 9 rib_70. tl_term_b1855_9_rib2, no gene assigned.
- 9 RF2_mono + 9 RF3_mono.GDP + 9 Rrf_mono + rib_70_elo2_b1855_9_cplx <-> tl_term_b1855_9_rib_cplx2. tl_term_b1855_9_rib_RF2_1, no gene assigned.
- 9 GTP C10H12N5O14P3 + 18 H2O + tl_term_b1855_9_rib_cplx2 -> 9 EF-G.GDP + 9 EF-Tu.GDP + 9 RF2_mono_inact + 9 RF3_mono.GDP_inact + 9 Rrf_mono_inact + 9 b1855 [aa] + b1855_mRNA_2 + 9 GDP C10H12N5O11P2 + 27 H+ + 9 lys1_tRNA + 27 Phosphate + 9 rib_70. tl_term_b1855_9_rib_RF2_2, no gene assigned.
- 18 RF1_mono + 18 RF3_mono.GDP + 18 Rrf_mono + rib_70_elo2_b1857_18_cplx <-> tl_term_b1857_18_rib_cplx. tl_term_b1857_18_rib1, no gene assigned.
- 18 GTP C10H12N5O14P3 + 36 H2O + tl_term_b1857_18_rib_cplx -> 18 EF-G.GDP + 18 EF-Tu.GDP + 18 RF1_mono_inact + 18 RF3_mono.GDP_inact + 18 Rrf_mono_inact + 18 asp1_tRNA + 18 b1857 [aa] + b1857_mRNA_2 + 18 GDP C10H12N5O11P2 + 54 H+ + 54 Phosphate + 18 rib_70. tl_term_b1857_18_rib2, no gene assigned.
- b1857_mRNA_2 -> b1857_mRNA_1 + b1857_min_slack + b1857_max_slack. b1857_CONV2, no gene assigned.
- 18 RF2_mono + 18 RF3_mono.GDP + 18 Rrf_mono + rib_70_elo2_b1857_18_cplx <-> tl_term_b1857_18_rib_cplx2. tl_term_b1857_18_rib_RF2_1, no gene assigned.
- 18 GTP C10H12N5O14P3 + 36 H2O + tl_term_b1857_18_rib_cplx2 -> 18 EF-G.GDP + 18 EF-Tu.GDP + 18 RF2_mono_inact + 18 RF3_mono.GDP_inact + 18 Rrf_mono_inact + 18 asp1_tRNA + 18 b1857 [aa] + b1857_mRNA_2 + 18 GDP C10H12N5O11P2 + 54 H+ + 54 Phosphate + 18 rib_70. tl_term_b1857_18_rib_RF2_2, no gene assigned.
- RF1_mono + RF3_mono.GDP + Rrf_mono + rib_70_elo2_b1857_1_cplx <-> tl_term_b1857_1_rib_cplx. tl_term_b1857_1_rib1, no gene assigned.
- GTP C10H12N5O14P3 + 2 H2O + tl_term_b1857_1_rib_cplx -> EF-G.GDP + EF-Tu.GDP + RF1_mono_inact + RF3_mono.GDP_inact + Rrf_mono_inact + asp1_tRNA + b1857 [aa] + b1857_mRNA_2 + GDP C10H12N5O11P2 + 3 H+ + 3 Phosphate + rib_70. tl_term_b1857_1_rib2, no gene assigned.
- RF2_mono + RF3_mono.GDP + Rrf_mono + rib_70_elo2_b1857_1_cplx <-> tl_term_b1857_1_rib_cplx2. tl_term_b1857_1_rib_RF2_1, no gene assigned.
- GTP C10H12N5O14P3 + 2 H2O + tl_term_b1857_1_rib_cplx2 -> EF-G.GDP + EF-Tu.GDP + RF2_mono_inact + RF3_mono.GDP_inact + Rrf_mono_inact + asp1_tRNA + b1857 [aa] + b1857_mRNA_2 + GDP C10H12N5O11P2 + 3 H+ + 3 Phosphate + rib_70. tl_term_b1857_1_rib_RF2_2, no gene assigned.
- 9 RF1_mono + 9 RF3_mono.GDP + 9 Rrf_mono + rib_70_elo2_b1857_9_cplx <-> tl_term_b1857_9_rib_cplx. tl_term_b1857_9_rib1, no gene assigned.
- 9 GTP C10H12N5O14P3 + 18 H2O + tl_term_b1857_9_rib_cplx -> 9 EF-G.GDP + 9 EF-Tu.GDP + 9 RF1_mono_inact + 9 RF3_mono.GDP_inact + 9 Rrf_mono_inact + 9 asp1_tRNA + 9 b1857 [aa] + b1857_mRNA_2 + 9 GDP C10H12N5O11P2 + 27 H+ + 27 Phosphate + 9 rib_70. tl_term_b1857_9_rib2, no gene assigned.
- 9 RF2_mono + 9 RF3_mono.GDP + 9 Rrf_mono + rib_70_elo2_b1857_9_cplx <-> tl_term_b1857_9_rib_cplx2. tl_term_b1857_9_rib_RF2_1, no gene assigned.
- 9 GTP C10H12N5O14P3 + 18 H2O + tl_term_b1857_9_rib_cplx2 -> 9 EF-G.GDP + 9 EF-Tu.GDP + 9 RF2_mono_inact + 9 RF3_mono.GDP_inact + 9 Rrf_mono_inact + 9 asp1_tRNA + 9 b1857 [aa] + b1857_mRNA_2 + 9 GDP C10H12N5O11P2 + 27 H+ + 27 Phosphate + 9 rib_70. tl_term_b1857_9_rib_RF2_2, no gene assigned.
- 14 RF1_mono + 14 RF3_mono.GDP + 14 Rrf_mono + rib_70_elo2_b1858_14_cplx <-> tl_term_b1858_14_rib_cplx. tl_term_b1858_14_rib1, no gene assigned.
- 14 GTP C10H12N5O14P3 + 28 H2O + tl_term_b1858_14_rib_cplx -> 14 EF-G.GDP + 14 EF-Tu.GDP + 14 RF1_mono_inact + 14 RF3_mono.GDP_inact + 14 Rrf_mono_inact + 14 b1858 [aa] + b1858_mRNA_2 + 14 GDP C10H12N5O11P2 + 42 H+ + 42 Phosphate + 14 rib_70 + 14 serT_tRNA. tl_term_b1858_14_rib2, no gene assigned.
- b1858_mRNA_2 -> b1858_mRNA_1 + b1858_min_slack + b1858_max_slack. b1858_CONV2, no gene assigned.
- RF1_mono + RF3_mono.GDP + Rrf_mono + rib_70_elo2_b1858_1_cplx <-> tl_term_b1858_1_rib_cplx. tl_term_b1858_1_rib1, no gene assigned.
- GTP C10H12N5O14P3 + 2 H2O + tl_term_b1858_1_rib_cplx -> EF-G.GDP + EF-Tu.GDP + RF1_mono_inact + RF3_mono.GDP_inact + Rrf_mono_inact + b1858 [aa] + b1858_mRNA_2 + GDP C10H12N5O11P2 + 3 H+ + 3 Phosphate + rib_70 + serT_tRNA. tl_term_b1858_1_rib2, no gene assigned.
- 7 RF1_mono + 7 RF3_mono.GDP + 7 Rrf_mono + rib_70_elo2_b1858_7_cplx <-> tl_term_b1858_7_rib_cplx. tl_term_b1858_7_rib1, no gene assigned.
- 7 GTP C10H12N5O14P3 + 14 H2O + tl_term_b1858_7_rib_cplx -> 7 EF-G.GDP + 7 EF-Tu.GDP + 7 RF1_mono_inact + 7 RF3_mono.GDP_inact + 7 Rrf_mono_inact + 7 b1858 [aa] + b1858_mRNA_2 + 7 GDP C10H12N5O11P2 + 21 H+ + 21 Phosphate + 7 rib_70 + 7 serT_tRNA. tl_term_b1858_7_rib2, no gene assigned.
- 15 RF1_mono + 15 RF3_mono.GDP + 15 Rrf_mono + rib_70_elo2_b1859_15_cplx <-> tl_term_b1859_15_rib_cplx. tl_term_b1859_15_rib1, no gene assigned.
- 15 GTP C10H12N5O14P3 + 30 H2O + tl_term_b1859_15_rib_cplx -> 15 EF-G.GDP + 15 EF-Tu.GDP + 15 RF1_mono_inact + 15 RF3_mono.GDP_inact + 15 Rrf_mono_inact + 15 b1859 [aa] + b1859_mRNA_2 + 15 GDP C10H12N5O11P2 + 45 H+ + 45 Phosphate + 15 rib_70 + 15 serV_tRNA. tl_term_b1859_15_rib2, no gene assigned.
- b1859_mRNA_2 -> b1859_mRNA_1 + b1859_min_slack + b1859_max_slack. b1859_CONV2, no gene assigned.
- 15 RF2_mono + 15 RF3_mono.GDP + 15 Rrf_mono + rib_70_elo2_b1859_15_cplx <-> tl_term_b1859_15_rib_cplx2. tl_term_b1859_15_rib_RF2_1, no gene assigned.
- 15 GTP C10H12N5O14P3 + 30 H2O + tl_term_b1859_15_rib_cplx2 -> 15 EF-G.GDP + 15 EF-Tu.GDP + 15 RF2_mono_inact + 15 RF3_mono.GDP_inact + 15 Rrf_mono_inact + 15 b1859 [aa] + b1859_mRNA_2 + 15 GDP C10H12N5O11P2 + 45 H+ + 45 Phosphate + 15 rib_70 + 15 serV_tRNA. tl_term_b1859_15_rib_RF2_2, no gene assigned.
- RF1_mono + RF3_mono.GDP + Rrf_mono + rib_70_elo2_b1859_1_cplx <-> tl_term_b1859_1_rib_cplx. tl_term_b1859_1_rib1, no gene assigned.
- GTP C10H12N5O14P3 + 2 H2O + tl_term_b1859_1_rib_cplx -> EF-G.GDP + EF-Tu.GDP + RF1_mono_inact + RF3_mono.GDP_inact + Rrf_mono_inact + b1859 [aa] + b1859_mRNA_2 + GDP C10H12N5O11P2 + 3 H+ + 3 Phosphate + rib_70 + serV_tRNA. tl_term_b1859_1_rib2, no gene assigned.
- RF2_mono + RF3_mono.GDP + Rrf_mono + rib_70_elo2_b1859_1_cplx <-> tl_term_b1859_1_rib_cplx2. tl_term_b1859_1_rib_RF2_1, no gene assigned.
- GTP C10H12N5O14P3 + 2 H2O + tl_term_b1859_1_rib_cplx2 -> EF-G.GDP + EF-Tu.GDP + RF2_mono_inact + RF3_mono.GDP_inact + Rrf_mono_inact + b1859 [aa] + b1859_mRNA_2 + GDP C10H12N5O11P2 + 3 H+ + 3 Phosphate + rib_70 + serV_tRNA. tl_term_b1859_1_rib_RF2_2, no gene assigned.
- 7 RF1_mono + 7 RF3_mono.GDP + 7 Rrf_mono + rib_70_elo2_b1859_7_cplx <-> tl_term_b1859_7_rib_cplx. tl_term_b1859_7_rib1, no gene assigned.
- 7 GTP C10H12N5O14P3 + 14 H2O + tl_term_b1859_7_rib_cplx -> 7 EF-G.GDP + 7 EF-Tu.GDP + 7 RF1_mono_inact + 7 RF3_mono.GDP_inact + 7 Rrf_mono_inact + 7 b1859 [aa] + b1859_mRNA_2 + 7 GDP C10H12N5O11P2 + 21 H+ + 21 Phosphate + 7 rib_70 + 7 serV_tRNA. tl_term_b1859_7_rib2, no gene assigned.
- 7 RF2_mono + 7 RF3_mono.GDP + 7 Rrf_mono + rib_70_elo2_b1859_7_cplx <-> tl_term_b1859_7_rib_cplx2. tl_term_b1859_7_rib_RF2_1, no gene assigned.
- 7 GTP C10H12N5O14P3 + 14 H2O + tl_term_b1859_7_rib_cplx2 -> 7 EF-G.GDP + 7 EF-Tu.GDP + 7 RF2_mono_inact + 7 RF3_mono.GDP_inact + 7 Rrf_mono_inact + 7 b1859 [aa] + b1859_mRNA_2 + 7 GDP C10H12N5O11P2 + 21 H+ + 21 Phosphate + 7 rib_70 + 7 serV_tRNA. tl_term_b1859_7_rib_RF2_2, no gene assigned.
- 10 RF1_mono + 10 RF3_mono.GDP + 10 Rrf_mono + rib_70_elo2_b1863_10_cplx <-> tl_term_b1863_10_rib_cplx. tl_term_b1863_10_rib1, no gene assigned.
- 10 GTP C10H12N5O14P3 + 20 H2O + tl_term_b1863_10_rib_cplx -> 10 EF-G.GDP + 10 EF-Tu.GDP + 10 RF1_mono_inact + 10 RF3_mono.GDP_inact + 10 Rrf_mono_inact + 10 arg1_tRNA + 10 b1863 [aa] + b1863_mRNA_2 + 10 GDP C10H12N5O11P2 + 30 H+ + 30 Phosphate + 10 rib_70. tl_term_b1863_10_rib2, no gene assigned.
- b1863_mRNA_2 -> b1863_mRNA_1 + b1863_min_slack + b1863_max_slack. b1863_CONV2, no gene assigned.
- 10 RF2_mono + 10 RF3_mono.GDP + 10 Rrf_mono + rib_70_elo2_b1863_10_cplx <-> tl_term_b1863_10_rib_cplx2. tl_term_b1863_10_rib_RF2_1, no gene assigned.
- 10 GTP C10H12N5O14P3 + 20 H2O + tl_term_b1863_10_rib_cplx2 -> 10 EF-G.GDP + 10 EF-Tu.GDP + 10 RF2_mono_inact + 10 RF3_mono.GDP_inact + 10 Rrf_mono_inact + 10 arg1_tRNA + 10 b1863 [aa] + b1863_mRNA_2 + 10 GDP C10H12N5O11P2 + 30 H+ + 30 Phosphate + 10 rib_70. tl_term_b1863_10_rib_RF2_2, no gene assigned.
- RF1_mono + RF3_mono.GDP + Rrf_mono + rib_70_elo2_b1863_1_cplx <-> tl_term_b1863_1_rib_cplx. tl_term_b1863_1_rib1, no gene assigned.
- GTP C10H12N5O14P3 + 2 H2O + tl_term_b1863_1_rib_cplx -> EF-G.GDP + EF-Tu.GDP + RF1_mono_inact + RF3_mono.GDP_inact + Rrf_mono_inact + arg1_tRNA + b1863 [aa] + b1863_mRNA_2 + GDP C10H12N5O11P2 + 3 H+ + 3 Phosphate + rib_70. tl_term_b1863_1_rib2, no gene assigned.
- RF2_mono + RF3_mono.GDP + Rrf_mono + rib_70_elo2_b1863_1_cplx <-> tl_term_b1863_1_rib_cplx2. tl_term_b1863_1_rib_RF2_1, no gene assigned.
- GTP C10H12N5O14P3 + 2 H2O + tl_term_b1863_1_rib_cplx2 -> EF-G.GDP + EF-Tu.GDP + RF2_mono_inact + RF3_mono.GDP_inact + Rrf_mono_inact + arg1_tRNA + b1863 [aa] + b1863_mRNA_2 + GDP C10H12N5O11P2 + 3 H+ + 3 Phosphate + rib_70. tl_term_b1863_1_rib_RF2_2, no gene assigned.
- 5 RF1_mono + 5 RF3_mono.GDP + 5 Rrf_mono + rib_70_elo2_b1863_5_cplx <-> tl_term_b1863_5_rib_cplx. tl_term_b1863_5_rib1, no gene assigned.
- 5 GTP C10H12N5O14P3 + 10 H2O + tl_term_b1863_5_rib_cplx -> 5 EF-G.GDP + 5 EF-Tu.GDP + 5 RF1_mono_inact + 5 RF3_mono.GDP_inact + 5 Rrf_mono_inact + 5 arg1_tRNA + 5 b1863 [aa] + b1863_mRNA_2 + 5 GDP C10H12N5O11P2 + 15 H+ + 15 Phosphate + 5 rib_70. tl_term_b1863_5_rib2, no gene assigned.
- 5 RF2_mono + 5 RF3_mono.GDP + 5 Rrf_mono + rib_70_elo2_b1863_5_cplx <-> tl_term_b1863_5_rib_cplx2. tl_term_b1863_5_rib_RF2_1, no gene assigned.
- 5 GTP C10H12N5O14P3 + 10 H2O + tl_term_b1863_5_rib_cplx2 -> 5 EF-G.GDP + 5 EF-Tu.GDP + 5 RF2_mono_inact + 5 RF3_mono.GDP_inact + 5 Rrf_mono_inact + 5 arg1_tRNA + 5 b1863 [aa] + b1863_mRNA_2 + 5 GDP C10H12N5O11P2 + 15 H+ + 15 Phosphate + 5 rib_70. tl_term_b1863_5_rib_RF2_2, no gene assigned.
- 14 RF1_mono + 14 RF3_mono.GDP + 14 Rrf_mono + rib_70_elo2_b1864_14_cplx <-> tl_term_b1864_14_rib_cplx. tl_term_b1864_14_rib1, no gene assigned.
- 14 GTP C10H12N5O14P3 + 28 H2O + tl_term_b1864_14_rib_cplx -> 14 EF-G.GDP + 14 EF-Tu.GDP + 14 RF1_mono_inact + 14 RF3_mono.GDP_inact + 14 Rrf_mono_inact + 14 b1864 [aa] + b1864_mRNA_2 + 14 GDP C10H12N5O11P2 + 42 H+ + 14 leuU_tRNA + 42 Phosphate + 14 rib_70. tl_term_b1864_14_rib2, no gene assigned.
- b1864_mRNA_2 -> b1864_mRNA_1 + b1864_min_slack + b1864_max_slack. b1864_CONV2, no gene assigned.
- RF1_mono + RF3_mono.GDP + Rrf_mono + rib_70_elo2_b1864_1_cplx <-> tl_term_b1864_1_rib_cplx. tl_term_b1864_1_rib1, no gene assigned.
- GTP C10H12N5O14P3 + 2 H2O + tl_term_b1864_1_rib_cplx -> EF-G.GDP + EF-Tu.GDP + RF1_mono_inact + RF3_mono.GDP_inact + Rrf_mono_inact + b1864 [aa] + b1864_mRNA_2 + GDP C10H12N5O11P2 + 3 H+ + leuU_tRNA + 3 Phosphate + rib_70. tl_term_b1864_1_rib2, no gene assigned.
- 7 RF1_mono + 7 RF3_mono.GDP + 7 Rrf_mono + rib_70_elo2_b1864_7_cplx <-> tl_term_b1864_7_rib_cplx. tl_term_b1864_7_rib1, no gene assigned.
- 7 GTP C10H12N5O14P3 + 14 H2O + tl_term_b1864_7_rib_cplx -> 7 EF-G.GDP + 7 EF-Tu.GDP + 7 RF1_mono_inact + 7 RF3_mono.GDP_inact + 7 Rrf_mono_inact + 7 b1864 [aa] + b1864_mRNA_2 + 7 GDP C10H12N5O11P2 + 21 H+ + 7 leuU_tRNA + 21 Phosphate + 7 rib_70. tl_term_b1864_7_rib2, no gene assigned.
- RF1_mono + RF3_mono.GDP + Rrf_mono + rib_70_elo2_b1865_1_cplx <-> tl_term_b1865_1_rib_cplx. tl_term_b1865_1_rib1, no gene assigned.
- GTP C10H12N5O14P3 + 2 H2O + tl_term_b1865_1_rib_cplx -> EF-G.GDP + EF-Tu.GDP + RF1_mono_inact + RF3_mono.GDP_inact + Rrf_mono_inact + ala2_tRNA + b1865 [aa] + b1865_mRNA_2 + GDP C10H12N5O11P2 + 3 H+ + 3 Phosphate + rib_70. tl_term_b1865_1_rib2, no gene assigned.
- b1865_mRNA_2 -> b1865_mRNA_1 + b1865_min_slack + b1865_max_slack. b1865_CONV2, no gene assigned.
- 4 RF1_mono + 4 RF3_mono.GDP + 4 Rrf_mono + rib_70_elo2_b1865_4_cplx <-> tl_term_b1865_4_rib_cplx. tl_term_b1865_4_rib1, no gene assigned.
- 4 GTP C10H12N5O14P3 + 8 H2O + tl_term_b1865_4_rib_cplx -> 4 EF-G.GDP + 4 EF-Tu.GDP + 4 RF1_mono_inact + 4 RF3_mono.GDP_inact + 4 Rrf_mono_inact + 4 ala2_tRNA + 4 b1865 [aa] + b1865_mRNA_2 + 4 GDP C10H12N5O11P2 + 12 H+ + 12 Phosphate + 4 rib_70. tl_term_b1865_4_rib2, no gene assigned.
- 8 RF1_mono + 8 RF3_mono.GDP + 8 Rrf_mono + rib_70_elo2_b1865_8_cplx <-> tl_term_b1865_8_rib_cplx. tl_term_b1865_8_rib1, no gene assigned.
- 8 GTP C10H12N5O14P3 + 16 H2O + tl_term_b1865_8_rib_cplx -> 8 EF-G.GDP + 8 EF-Tu.GDP + 8 RF1_mono_inact + 8 RF3_mono.GDP_inact + 8 Rrf_mono_inact + 8 ala2_tRNA + 8 b1865 [aa] + b1865_mRNA_2 + 8 GDP C10H12N5O11P2 + 24 H+ + 24 Phosphate + 8 rib_70. tl_term_b1865_8_rib2, no gene assigned.
- 17 RF1_mono + 17 RF3_mono.GDP + 17 Rrf_mono + rib_70_elo2_b1866_17_cplx <-> tl_term_b1866_17_rib_cplx. tl_term_b1866_17_rib1, no gene assigned.
- 17 GTP C10H12N5O14P3 + 34 H2O + tl_term_b1866_17_rib_cplx -> 17 EF-G.GDP + 17 EF-Tu.GDP + 17 RF1_mono_inact + 17 RF3_mono.GDP_inact + 17 Rrf_mono_inact + 17 asn1_tRNA + 17 b1866 [aa] + b1866_mRNA_2 + 17 GDP C10H12N5O11P2 + 51 H+ + 51 Phosphate + 17 rib_70. tl_term_b1866_17_rib2, no gene assigned.
- b1866_mRNA_2 -> b1866_mRNA_1 + b1866_min_slack + b1866_max_slack. b1866_CONV2, no gene assigned.
- RF1_mono + RF3_mono.GDP + Rrf_mono + rib_70_elo2_b1866_1_cplx <-> tl_term_b1866_1_rib_cplx. tl_term_b1866_1_rib1, no gene assigned.
- GTP C10H12N5O14P3 + 2 H2O + tl_term_b1866_1_rib_cplx -> EF-G.GDP + EF-Tu.GDP + RF1_mono_inact + RF3_mono.GDP_inact + Rrf_mono_inact + asn1_tRNA + b1866 [aa] + b1866_mRNA_2 + GDP C10H12N5O11P2 + 3 H+ + 3 Phosphate + rib_70. tl_term_b1866_1_rib2, no gene assigned.
- 34 RF1_mono + 34 RF3_mono.GDP + 34 Rrf_mono + rib_70_elo2_b1866_34_cplx <-> tl_term_b1866_34_rib_cplx. tl_term_b1866_34_rib1, no gene assigned.
- 34 GTP C10H12N5O14P3 + 68 H2O + tl_term_b1866_34_rib_cplx -> 34 EF-G.GDP + 34 EF-Tu.GDP + 34 RF1_mono_inact + 34 RF3_mono.GDP_inact + 34 Rrf_mono_inact + 34 asn1_tRNA + 34 b1866 [aa] + b1866_mRNA_2 + 34 GDP C10H12N5O11P2 + 102 H+ + 102 Phosphate + 34 rib_70. tl_term_b1866_34_rib2, no gene assigned.
- RF2_mono + RF3_mono.GDP + Rrf_mono + rib_70_elo2_b1869_1_cplx <-> tl_term_b1869_1_rib_cplx. tl_term_b1869_1_rib1, no gene assigned.
- GTP C10H12N5O14P3 + 2 H2O + tl_term_b1869_1_rib_cplx -> EF-G.GDP + EF-Tu.GDP + RF2_mono_inact + RF3_mono.GDP_inact + Rrf_mono_inact + arg1_tRNA + b1869 [aa] + b1869_mRNA_2 + GDP C10H12N5O11P2 + 3 H+ + 3 Phosphate + rib_70. tl_term_b1869_1_rib2, no gene assigned.
- b1869_mRNA_2 -> b1869_mRNA_1 + b1869_min_slack + b1869_max_slack. b1869_CONV2, no gene assigned.
- 3 RF2_mono + 3 RF3_mono.GDP + 3 Rrf_mono + rib_70_elo2_b1869_3_cplx <-> tl_term_b1869_3_rib_cplx. tl_term_b1869_3_rib1, no gene assigned.
- 3 GTP C10H12N5O14P3 + 6 H2O + tl_term_b1869_3_rib_cplx -> 3 EF-G.GDP + 3 EF-Tu.GDP + 3 RF2_mono_inact + 3 RF3_mono.GDP_inact + 3 Rrf_mono_inact + 3 arg1_tRNA + 3 b1869 [aa] + b1869_mRNA_2 + 3 GDP C10H12N5O11P2 + 9 H+ + 9 Phosphate + 3 rib_70. tl_term_b1869_3_rib2, no gene assigned.
- 7 RF2_mono + 7 RF3_mono.GDP + 7 Rrf_mono + rib_70_elo2_b1869_7_cplx <-> tl_term_b1869_7_rib_cplx. tl_term_b1869_7_rib1, no gene assigned.
- 7 GTP C10H12N5O14P3 + 14 H2O + tl_term_b1869_7_rib_cplx -> 7 EF-G.GDP + 7 EF-Tu.GDP + 7 RF2_mono_inact + 7 RF3_mono.GDP_inact + 7 Rrf_mono_inact + 7 arg1_tRNA + 7 b1869 [aa] + b1869_mRNA_2 + 7 GDP C10H12N5O11P2 + 21 H+ + 21 Phosphate + 7 rib_70. tl_term_b1869_7_rib2, no gene assigned.
- 14 RF1_mono + 14 RF3_mono.GDP + 14 Rrf_mono + rib_70_elo2_b1870_14_cplx <-> tl_term_b1870_14_rib_cplx. tl_term_b1870_14_rib1, no gene assigned.
- 14 GTP C10H12N5O14P3 + 28 H2O + tl_term_b1870_14_rib_cplx -> 14 EF-G.GDP + 14 EF-Tu.GDP + 14 RF1_mono_inact + 14 RF3_mono.GDP_inact + 14 Rrf_mono_inact + 14 ala1_tRNA + 14 b1870 [aa] + b1870_mRNA_2 + 14 GDP C10H12N5O11P2 + 42 H+ + 42 Phosphate + 14 rib_70. tl_term_b1870_14_rib2, no gene assigned.
- b1870_mRNA_2 -> b1870_mRNA_1 + b1870_min_slack + b1870_max_slack. b1870_CONV2, no gene assigned.
- RF1_mono + RF3_mono.GDP + Rrf_mono + rib_70_elo2_b1870_1_cplx <-> tl_term_b1870_1_rib_cplx. tl_term_b1870_1_rib1, no gene assigned.
- GTP C10H12N5O14P3 + 2 H2O + tl_term_b1870_1_rib_cplx -> EF-G.GDP + EF-Tu.GDP + RF1_mono_inact + RF3_mono.GDP_inact + Rrf_mono_inact + ala1_tRNA + b1870 [aa] + b1870_mRNA_2 + GDP C10H12N5O11P2 + 3 H+ + 3 Phosphate + rib_70. tl_term_b1870_1_rib2, no gene assigned.
- 7 RF1_mono + 7 RF3_mono.GDP + 7 Rrf_mono + rib_70_elo2_b1870_7_cplx <-> tl_term_b1870_7_rib_cplx. tl_term_b1870_7_rib1, no gene assigned.
- 7 GTP C10H12N5O14P3 + 14 H2O + tl_term_b1870_7_rib_cplx -> 7 EF-G.GDP + 7 EF-Tu.GDP + 7 RF1_mono_inact + 7 RF3_mono.GDP_inact + 7 Rrf_mono_inact + 7 ala1_tRNA + 7 b1870 [aa] + b1870_mRNA_2 + 7 GDP C10H12N5O11P2 + 21 H+ + 21 Phosphate + 7 rib_70. tl_term_b1870_7_rib2, no gene assigned.
- 19 RF1_mono + 19 RF3_mono.GDP + 19 Rrf_mono + rib_70_elo2_b1871_19_cplx <-> tl_term_b1871_19_rib_cplx. tl_term_b1871_19_rib1, no gene assigned.
- 19 GTP C10H12N5O14P3 + 38 H2O + tl_term_b1871_19_rib_cplx -> 19 EF-G.GDP + 19 EF-Tu.GDP + 19 RF1_mono_inact + 19 RF3_mono.GDP_inact + 19 Rrf_mono_inact + 19 b1871 [aa] + b1871_mRNA_2 + 19 GDP C10H12N5O11P2 + 57 H+ + 57 Phosphate + 19 pro1_tRNA + 19 rib_70. tl_term_b1871_19_rib2, no gene assigned.
- b1871_mRNA_2 -> b1871_mRNA_1 + b1871_min_slack + b1871_max_slack. b1871_CONV2, no gene assigned.
- 19 RF2_mono + 19 RF3_mono.GDP + 19 Rrf_mono + rib_70_elo2_b1871_19_cplx <-> tl_term_b1871_19_rib_cplx2. tl_term_b1871_19_rib_RF2_1, no gene assigned.
- 19 GTP C10H12N5O14P3 + 38 H2O + tl_term_b1871_19_rib_cplx2 -> 19 EF-G.GDP + 19 EF-Tu.GDP + 19 RF2_mono_inact + 19 RF3_mono.GDP_inact + 19 Rrf_mono_inact + 19 b1871 [aa] + b1871_mRNA_2 + 19 GDP C10H12N5O11P2 + 57 H+ + 57 Phosphate + 19 pro1_tRNA + 19 rib_70. tl_term_b1871_19_rib_RF2_2, no gene assigned.
- RF1_mono + RF3_mono.GDP + Rrf_mono + rib_70_elo2_b1871_1_cplx <-> tl_term_b1871_1_rib_cplx. tl_term_b1871_1_rib1, no gene assigned.
- GTP C10H12N5O14P3 + 2 H2O + tl_term_b1871_1_rib_cplx -> EF-G.GDP + EF-Tu.GDP + RF1_mono_inact + RF3_mono.GDP_inact + Rrf_mono_inact + b1871 [aa] + b1871_mRNA_2 + GDP C10H12N5O11P2 + 3 H+ + 3 Phosphate + pro1_tRNA + rib_70. tl_term_b1871_1_rib2, no gene assigned.
- RF2_mono + RF3_mono.GDP + Rrf_mono + rib_70_elo2_b1871_1_cplx <-> tl_term_b1871_1_rib_cplx2. tl_term_b1871_1_rib_RF2_1, no gene assigned.
- GTP C10H12N5O14P3 + 2 H2O + tl_term_b1871_1_rib_cplx2 -> EF-G.GDP + EF-Tu.GDP + RF2_mono_inact + RF3_mono.GDP_inact + Rrf_mono_inact + b1871 [aa] + b1871_mRNA_2 + GDP C10H12N5O11P2 + 3 H+ + 3 Phosphate + pro1_tRNA + rib_70. tl_term_b1871_1_rib_RF2_2, no gene assigned.
- 9 RF1_mono + 9 RF3_mono.GDP + 9 Rrf_mono + rib_70_elo2_b1871_9_cplx <-> tl_term_b1871_9_rib_cplx. tl_term_b1871_9_rib1, no gene assigned.
- 9 GTP C10H12N5O14P3 + 18 H2O + tl_term_b1871_9_rib_cplx -> 9 EF-G.GDP + 9 EF-Tu.GDP + 9 RF1_mono_inact + 9 RF3_mono.GDP_inact + 9 Rrf_mono_inact + 9 b1871 [aa] + b1871_mRNA_2 + 9 GDP C10H12N5O11P2 + 27 H+ + 27 Phosphate + 9 pro1_tRNA + 9 rib_70. tl_term_b1871_9_rib2, no gene assigned.
- 9 RF2_mono + 9 RF3_mono.GDP + 9 Rrf_mono + rib_70_elo2_b1871_9_cplx <-> tl_term_b1871_9_rib_cplx2. tl_term_b1871_9_rib_RF2_1, no gene assigned.
- 9 GTP C10H12N5O14P3 + 18 H2O + tl_term_b1871_9_rib_cplx2 -> 9 EF-G.GDP + 9 EF-Tu.GDP + 9 RF2_mono_inact + 9 RF3_mono.GDP_inact + 9 Rrf_mono_inact + 9 b1871 [aa] + b1871_mRNA_2 + 9 GDP C10H12N5O11P2 + 27 H+ + 27 Phosphate + 9 pro1_tRNA + 9 rib_70. tl_term_b1871_9_rib_RF2_2, no gene assigned.
- RF1_mono + RF3_mono.GDP + Rrf_mono + rib_70_elo2_b1872_1_cplx <-> tl_term_b1872_1_rib_cplx. tl_term_b1872_1_rib1, no gene assigned.
- GTP C10H12N5O14P3 + 2 H2O + tl_term_b1872_1_rib_cplx -> EF-G.GDP + EF-Tu.GDP + RF1_mono_inact + RF3_mono.GDP_inact + Rrf_mono_inact + ala1_tRNA + b1872 [aa] + b1872_mRNA_2 + GDP C10H12N5O11P2 + 3 H+ + 3 Phosphate + rib_70. tl_term_b1872_1_rib2, no gene assigned.
- b1872_mRNA_2 -> b1872_mRNA_1 + b1872_min_slack + b1872_max_slack. b1872_CONV2, no gene assigned.
- RF2_mono + RF3_mono.GDP + Rrf_mono + rib_70_elo2_b1872_1_cplx <-> tl_term_b1872_1_rib_cplx2. tl_term_b1872_1_rib_RF2_1, no gene assigned.
- GTP C10H12N5O14P3 + 2 H2O + tl_term_b1872_1_rib_cplx2 -> EF-G.GDP + EF-Tu.GDP + RF2_mono_inact + RF3_mono.GDP_inact + Rrf_mono_inact + ala1_tRNA + b1872 [aa] + b1872_mRNA_2 + GDP C10H12N5O11P2 + 3 H+ + 3 Phosphate + rib_70. tl_term_b1872_1_rib_RF2_2, no gene assigned.
- 23 RF1_mono + 23 RF3_mono.GDP + 23 Rrf_mono + rib_70_elo2_b1872_23_cplx <-> tl_term_b1872_23_rib_cplx. tl_term_b1872_23_rib1, no gene assigned.
- 23 GTP C10H12N5O14P3 + 46 H2O + tl_term_b1872_23_rib_cplx -> 23 EF-G.GDP + 23 EF-Tu.GDP + 23 RF1_mono_inact + 23 RF3_mono.GDP_inact + 23 Rrf_mono_inact + 23 ala1_tRNA + 23 b1872 [aa] + b1872_mRNA_2 + 23 GDP C10H12N5O11P2 + 69 H+ + 69 Phosphate + 23 rib_70. tl_term_b1872_23_rib2, no gene assigned.
- 23 RF2_mono + 23 RF3_mono.GDP + 23 Rrf_mono + rib_70_elo2_b1872_23_cplx <-> tl_term_b1872_23_rib_cplx2. tl_term_b1872_23_rib_RF2_1, no gene assigned.
- 23 GTP C10H12N5O14P3 + 46 H2O + tl_term_b1872_23_rib_cplx2 -> 23 EF-G.GDP + 23 EF-Tu.GDP + 23 RF2_mono_inact + 23 RF3_mono.GDP_inact + 23 Rrf_mono_inact + 23 ala1_tRNA + 23 b1872 [aa] + b1872_mRNA_2 + 23 GDP C10H12N5O11P2 + 69 H+ + 69 Phosphate + 23 rib_70. tl_term_b1872_23_rib_RF2_2, no gene assigned.
- 47 RF1_mono + 47 RF3_mono.GDP + 47 Rrf_mono + rib_70_elo2_b1872_47_cplx <-> tl_term_b1872_47_rib_cplx. tl_term_b1872_47_rib1, no gene assigned.
- 47 GTP C10H12N5O14P3 + 94 H2O + tl_term_b1872_47_rib_cplx -> 47 EF-G.GDP + 47 EF-Tu.GDP + 47 RF1_mono_inact + 47 RF3_mono.GDP_inact + 47 Rrf_mono_inact + 47 ala1_tRNA + 47 b1872 [aa] + b1872_mRNA_2 + 47 GDP C10H12N5O11P2 + 141 H+ + 141 Phosphate + 47 rib_70. tl_term_b1872_47_rib2, no gene assigned.
- 47 RF2_mono + 47 RF3_mono.GDP + 47 Rrf_mono + rib_70_elo2_b1872_47_cplx <-> tl_term_b1872_47_rib_cplx2. tl_term_b1872_47_rib_RF2_1, no gene assigned.
- 47 GTP C10H12N5O14P3 + 94 H2O + tl_term_b1872_47_rib_cplx2 -> 47 EF-G.GDP + 47 EF-Tu.GDP + 47 RF2_mono_inact + 47 RF3_mono.GDP_inact + 47 Rrf_mono_inact + 47 ala1_tRNA + 47 b1872 [aa] + b1872_mRNA_2 + 47 GDP C10H12N5O11P2 + 141 H+ + 141 Phosphate + 47 rib_70. tl_term_b1872_47_rib_RF2_2, no gene assigned.
- 10 RF1_mono + 10 RF3_mono.GDP + 10 Rrf_mono + rib_70_elo2_b1873_10_cplx <-> tl_term_b1873_10_rib_cplx. tl_term_b1873_10_rib1, no gene assigned.
- 10 GTP C10H12N5O14P3 + 20 H2O + tl_term_b1873_10_rib_cplx -> 10 EF-G.GDP + 10 EF-Tu.GDP + 10 RF1_mono_inact + 10 RF3_mono.GDP_inact + 10 Rrf_mono_inact + 10 b1873 [aa] + b1873_mRNA_2 + 10 GDP C10H12N5O11P2 + 10 gln1_tRNA + 30 H+ + 30 Phosphate + 10 rib_70. tl_term_b1873_10_rib2, no gene assigned.
- b1873_mRNA_2 -> b1873_mRNA_1 + b1873_min_slack + b1873_max_slack. b1873_CONV2, no gene assigned.
- RF1_mono + RF3_mono.GDP + Rrf_mono + rib_70_elo2_b1873_1_cplx <-> tl_term_b1873_1_rib_cplx. tl_term_b1873_1_rib1, no gene assigned.
- GTP C10H12N5O14P3 + 2 H2O + tl_term_b1873_1_rib_cplx -> EF-G.GDP + EF-Tu.GDP + RF1_mono_inact + RF3_mono.GDP_inact + Rrf_mono_inact + b1873 [aa] + b1873_mRNA_2 + GDP C10H12N5O11P2 + gln1_tRNA + 3 H+ + 3 Phosphate + rib_70. tl_term_b1873_1_rib2, no gene assigned.
- 21 RF1_mono + 21 RF3_mono.GDP + 21 Rrf_mono + rib_70_elo2_b1873_21_cplx <-> tl_term_b1873_21_rib_cplx. tl_term_b1873_21_rib1, no gene assigned.
- 21 GTP C10H12N5O14P3 + 42 H2O + tl_term_b1873_21_rib_cplx -> 21 EF-G.GDP + 21 EF-Tu.GDP + 21 RF1_mono_inact + 21 RF3_mono.GDP_inact + 21 Rrf_mono_inact + 21 b1873 [aa] + b1873_mRNA_2 + 21 GDP C10H12N5O11P2 + 21 gln1_tRNA + 63 H+ + 63 Phosphate + 21 rib_70. tl_term_b1873_21_rib2, no gene assigned.
- 16 RF1_mono + 16 RF3_mono.GDP + 16 Rrf_mono + rib_70_elo2_b1876_16_cplx <-> tl_term_b1876_16_rib_cplx. tl_term_b1876_16_rib1, no gene assigned.
- 16 GTP C10H12N5O14P3 + 32 H2O + tl_term_b1876_16_rib_cplx -> 16 EF-G.GDP + 16 EF-Tu.GDP + 16 RF1_mono_inact + 16 RF3_mono.GDP_inact + 16 Rrf_mono_inact + 16 b1876 [aa] + b1876_mRNA_2 + 16 GDP C10H12N5O11P2 + 48 H+ + 16 met1_tRNA + 48 Phosphate + 16 rib_70. tl_term_b1876_16_rib2, no gene assigned.
- b1876_mRNA_2 -> b1876_mRNA_1 + b1876_min_slack + b1876_max_slack. b1876_CONV2, no gene assigned.
- 16 RF2_mono + 16 RF3_mono.GDP + 16 Rrf_mono + rib_70_elo2_b1876_16_cplx <-> tl_term_b1876_16_rib_cplx2. tl_term_b1876_16_rib_RF2_1, no gene assigned.
- 16 GTP C10H12N5O14P3 + 32 H2O + tl_term_b1876_16_rib_cplx2 -> 16 EF-G.GDP + 16 EF-Tu.GDP + 16 RF2_mono_inact + 16 RF3_mono.GDP_inact + 16 Rrf_mono_inact + 16 b1876 [aa] + b1876_mRNA_2 + 16 GDP C10H12N5O11P2 + 48 H+ + 16 met1_tRNA + 48 Phosphate + 16 rib_70. tl_term_b1876_16_rib_RF2_2, no gene assigned.
- RF1_mono + RF3_mono.GDP + Rrf_mono + rib_70_elo2_b1876_1_cplx <-> tl_term_b1876_1_rib_cplx. tl_term_b1876_1_rib1, no gene assigned.
- GTP C10H12N5O14P3 + 2 H2O + tl_term_b1876_1_rib_cplx -> EF-G.GDP + EF-Tu.GDP + RF1_mono_inact + RF3_mono.GDP_inact + Rrf_mono_inact + b1876 [aa] + b1876_mRNA_2 + GDP C10H12N5O11P2 + 3 H+ + met1_tRNA + 3 Phosphate + rib_70. tl_term_b1876_1_rib2, no gene assigned.
- RF2_mono + RF3_mono.GDP + Rrf_mono + rib_70_elo2_b1876_1_cplx <-> tl_term_b1876_1_rib_cplx2. tl_term_b1876_1_rib_RF2_1, no gene assigned.
- GTP C10H12N5O14P3 + 2 H2O + tl_term_b1876_1_rib_cplx2 -> EF-G.GDP + EF-Tu.GDP + RF2_mono_inact + RF3_mono.GDP_inact + Rrf_mono_inact + b1876 [aa] + b1876_mRNA_2 + GDP C10H12N5O11P2 + 3 H+ + met1_tRNA + 3 Phosphate + rib_70. tl_term_b1876_1_rib_RF2_2, no gene assigned.
- 33 RF1_mono + 33 RF3_mono.GDP + 33 Rrf_mono + rib_70_elo2_b1876_33_cplx <-> tl_term_b1876_33_rib_cplx. tl_term_b1876_33_rib1, no gene assigned.
- 33 GTP C10H12N5O14P3 + 66 H2O + tl_term_b1876_33_rib_cplx -> 33 EF-G.GDP + 33 EF-Tu.GDP + 33 RF1_mono_inact + 33 RF3_mono.GDP_inact + 33 Rrf_mono_inact + 33 b1876 [aa] + b1876_mRNA_2 + 33 GDP C10H12N5O11P2 + 99 H+ + 33 met1_tRNA + 99 Phosphate + 33 rib_70. tl_term_b1876_33_rib2, no gene assigned.
- 33 RF2_mono + 33 RF3_mono.GDP + 33 Rrf_mono + rib_70_elo2_b1876_33_cplx <-> tl_term_b1876_33_rib_cplx2. tl_term_b1876_33_rib_RF2_1, no gene assigned.
- 33 GTP C10H12N5O14P3 + 66 H2O + tl_term_b1876_33_rib_cplx2 -> 33 EF-G.GDP + 33 EF-Tu.GDP + 33 RF2_mono_inact + 33 RF3_mono.GDP_inact + 33 Rrf_mono_inact + 33 b1876 [aa] + b1876_mRNA_2 + 33 GDP C10H12N5O11P2 + 99 H+ + 33 met1_tRNA + 99 Phosphate + 33 rib_70. tl_term_b1876_33_rib_RF2_2, no gene assigned.
- 13 RF2_mono + 13 RF3_mono.GDP + 13 Rrf_mono + rib_70_elo2_b1896_13_cplx <-> tl_term_b1896_13_rib_cplx. tl_term_b1896_13_rib1, no gene assigned.
- 13 GTP C10H12N5O14P3 + 26 H2O + tl_term_b1896_13_rib_cplx -> 13 EF-G.GDP + 13 EF-Tu.GDP + 13 RF2_mono_inact + 13 RF3_mono.GDP_inact + 13 Rrf_mono_inact + 13 ala1_tRNA + 13 b1896 [aa] + b1896_mRNA_2 + 13 GDP C10H12N5O11P2 + 39 H+ + 39 Phosphate + 13 rib_70. tl_term_b1896_13_rib2, no gene assigned.
- b1896_mRNA_2 -> b1896_mRNA_1 + b1896_min_slack + b1896_max_slack. b1896_CONV2, no gene assigned.
- RF2_mono + RF3_mono.GDP + Rrf_mono + rib_70_elo2_b1896_1_cplx <-> tl_term_b1896_1_rib_cplx. tl_term_b1896_1_rib1, no gene assigned.
- GTP C10H12N5O14P3 + 2 H2O + tl_term_b1896_1_rib_cplx -> EF-G.GDP + EF-Tu.GDP + RF2_mono_inact + RF3_mono.GDP_inact + Rrf_mono_inact + ala1_tRNA + b1896 [aa] + b1896_mRNA_2 + GDP C10H12N5O11P2 + 3 H+ + 3 Phosphate + rib_70. tl_term_b1896_1_rib2, no gene assigned.
- 27 RF2_mono + 27 RF3_mono.GDP + 27 Rrf_mono + rib_70_elo2_b1896_27_cplx <-> tl_term_b1896_27_rib_cplx. tl_term_b1896_27_rib1, no gene assigned.
- 27 GTP C10H12N5O14P3 + 54 H2O + tl_term_b1896_27_rib_cplx -> 27 EF-G.GDP + 27 EF-Tu.GDP + 27 RF2_mono_inact + 27 RF3_mono.GDP_inact + 27 Rrf_mono_inact + 27 ala1_tRNA + 27 b1896 [aa] + b1896_mRNA_2 + 27 GDP C10H12N5O11P2 + 81 H+ + 81 Phosphate + 27 rib_70. tl_term_b1896_27_rib2, no gene assigned.
- 15 RF1_mono + 15 RF3_mono.GDP + 15 Rrf_mono + rib_70_elo2_b1897_15_cplx <-> tl_term_b1897_15_rib_cplx. tl_term_b1897_15_rib1, no gene assigned.
- 15 GTP C10H12N5O14P3 + 30 H2O + tl_term_b1897_15_rib_cplx -> 15 EF-G.GDP + 15 EF-Tu.GDP + 15 RF1_mono_inact + 15 RF3_mono.GDP_inact + 15 Rrf_mono_inact + 15 b1897 [aa] + b1897_mRNA_2 + 15 GDP C10H12N5O11P2 + 45 H+ + 15 ile1_tRNA + 45 Phosphate + 15 rib_70. tl_term_b1897_15_rib2, no gene assigned.
- b1897_mRNA_2 -> b1897_mRNA_1 + b1897_min_slack + b1897_max_slack. b1897_CONV2, no gene assigned.
- 15 RF2_mono + 15 RF3_mono.GDP + 15 Rrf_mono + rib_70_elo2_b1897_15_cplx <-> tl_term_b1897_15_rib_cplx2. tl_term_b1897_15_rib_RF2_1, no gene assigned.
- 15 GTP C10H12N5O14P3 + 30 H2O + tl_term_b1897_15_rib_cplx2 -> 15 EF-G.GDP + 15 EF-Tu.GDP + 15 RF2_mono_inact + 15 RF3_mono.GDP_inact + 15 Rrf_mono_inact + 15 b1897 [aa] + b1897_mRNA_2 + 15 GDP C10H12N5O11P2 + 45 H+ + 15 ile1_tRNA + 45 Phosphate + 15 rib_70. tl_term_b1897_15_rib_RF2_2, no gene assigned.
- RF1_mono + RF3_mono.GDP + Rrf_mono + rib_70_elo2_b1897_1_cplx <-> tl_term_b1897_1_rib_cplx. tl_term_b1897_1_rib1, no gene assigned.
- GTP C10H12N5O14P3 + 2 H2O + tl_term_b1897_1_rib_cplx -> EF-G.GDP + EF-Tu.GDP + RF1_mono_inact + RF3_mono.GDP_inact + Rrf_mono_inact + b1897 [aa] + b1897_mRNA_2 + GDP C10H12N5O11P2 + 3 H+ + ile1_tRNA + 3 Phosphate + rib_70. tl_term_b1897_1_rib2, no gene assigned.
- RF2_mono + RF3_mono.GDP + Rrf_mono + rib_70_elo2_b1897_1_cplx <-> tl_term_b1897_1_rib_cplx2. tl_term_b1897_1_rib_RF2_1, no gene assigned.
- GTP C10H12N5O14P3 + 2 H2O + tl_term_b1897_1_rib_cplx2 -> EF-G.GDP + EF-Tu.GDP + RF2_mono_inact + RF3_mono.GDP_inact + Rrf_mono_inact + b1897 [aa] + b1897_mRNA_2 + GDP C10H12N5O11P2 + 3 H+ + ile1_tRNA + 3 Phosphate + rib_70. tl_term_b1897_1_rib_RF2_2, no gene assigned.
- 7 RF1_mono + 7 RF3_mono.GDP + 7 Rrf_mono + rib_70_elo2_b1897_7_cplx <-> tl_term_b1897_7_rib_cplx. tl_term_b1897_7_rib1, no gene assigned.
- 7 GTP C10H12N5O14P3 + 14 H2O + tl_term_b1897_7_rib_cplx -> 7 EF-G.GDP + 7 EF-Tu.GDP + 7 RF1_mono_inact + 7 RF3_mono.GDP_inact + 7 Rrf_mono_inact + 7 b1897 [aa] + b1897_mRNA_2 + 7 GDP C10H12N5O11P2 + 21 H+ + 7 ile1_tRNA + 21 Phosphate + 7 rib_70. tl_term_b1897_7_rib2, no gene assigned.
- 7 RF2_mono + 7 RF3_mono.GDP + 7 Rrf_mono + rib_70_elo2_b1897_7_cplx <-> tl_term_b1897_7_rib_cplx2. tl_term_b1897_7_rib_RF2_1, no gene assigned.